One subsystem of H. lacustris strain nies (asaldivar93/haematococcus_lacustris), a genome-scale metabolic model of an organism or community that the file does not name: 4 reactions and 2 genes.
The model file names no subsystems; reactions are grouped by the subsystem or pathway that their identifiers have in BiGG, VMH, KEGG or MetaCyc, so a group may be only a fragment of its pathway.

1. 3-sulfinopyruvate hydrolase (spontaneous), chloroplast, EC 3.13.1
   3-Sulfinopyruvate + H2O -> HSO3 + Pyruvate  (chloroplast)

2. 3-sulfinopyruvate hydrolase (spontaneous), mitochondria, EC 3.13.1
   3-Sulfinopyruvate + H2O -> HSO3 + Pyruvate  (mitochondrion)

3. O3-Acetyl-L-serine acetate-lyase (adding hydrogen sulfide), chloroplast, EC 2.5.1.47
   O-Acetyl-L-serine + Thiosulfate -> Acetate + H+ + S-Sulfo-L-cysteine  (chloroplast)
   Genes: GFH16927.1

4. O3-Acetyl-L-serine acetate-lyase (adding hydrogen sulfide), mitochondria, EC 2.5.1.47
   O-Acetyl-L-serine + Thiosulfate -> Acetate + H+ + S-Sulfo-L-cysteine  (mitochondrion)
   Genes: GFH22408.1

Subsystem: G_Cysteine and methionine metabolism